AGORA2 Escherichia coli O111 H8 str CVM9602: Fatty acid synthesis
Organism: Escherichia coli O111 H8 str CVM9602
126 reactions and 8 genes.

1. 2-methylpropionyl-ACPmalonyl-[acyl-carrier-protein] C-acyltransferase (decarboxylating) (3OAS2M3), EC 2.3.1.41
   2-methylpropionyl-ACP,isobutyryl-ACP + H+ + Malonyl-[acyl-carrier protein] => 4-methyl-3-oxo-pentanoyl-ACP + acyl carrier protein + CO2  (cytosol)
   Genes: BC49_RS10710 and BC49_RS10730

2. 4-methyl-3-oxo-pentanoyl-ACPNADP+ oxidoreductase (3OAR4M5), EC 1.1.1.100
   4-methyl-3-oxo-pentanoyl-ACP + H+ + NADPH <=> 4-methyl-3-hydroxy-pentanoyl-ACP + NADP+  (cytosol)
   Genes: BC49_RS10720

3. 3-methylbutanoyl-ACPmalonyl-[acyl-carrier-protein] C-acyltransferase (decarboxylating) (3OAS3M4), EC 2.3.1.41
   3-methylbutanoyl-ACP,isovaleryl-ACP + H+ + Malonyl-[acyl-carrier protein] => 5-methyl-3-oxo-hexanoyl-ACP + acyl carrier protein + CO2  (cytosol)
   Genes: BC49_RS10730 and BC49_RS10710

4. 5-methyl-3-oxo-hexanoyl-ACPNADP+ oxidoreductase (3OAR5M6), EC 1.1.1.100
   5-methyl-3-oxo-hexanoyl-ACP + H+ + NADPH <=> 5-methyl-3-hydroxy-hexanoyl-ACP + NADP+  (cytosol)
   Genes: BC49_RS10720

5. 5-methyl-3-hydroxy-hexanoyl-ACP hydro-lyase (3HAD5M6), EC 4.2.1.59
   5-methyl-3-hydroxy-hexanoyl-ACP => 5-methyl-trans-hex-2-enoyl-ACP + H2O  (cytosol)

6. 5-methyl-trans-hex-2-enoyl-ACPNAD+ oxidoreductase (A-specific) (EAR5M6x), EC 1.3.1.9
   5-methyl-trans-hex-2-enoyl-ACP + H+ + NADH => 5-methyl-hexanoyl-ACP + NAD+  (cytosol)
   Genes: BC49_RS21720

7. 5-methyl-hexanoyl-ACPmalonyl-[acyl-carrier-protein] C-acyltransferase (decarboxylating) (3OAS5M6), EC 2.3.1.41
   5-methyl-hexanoyl-ACP + H+ + Malonyl-[acyl-carrier protein] => 7-methyl-3-oxo-octanoyl-ACP + acyl carrier protein + CO2  (cytosol)
   Genes: BC49_RS10710 and BC49_RS10730

8. 7-methyl-3-oxo-octanoyl-ACPNADP+ oxidoreductase (3OAR7M8), EC 1.1.1.100
   7-methyl-3-oxo-octanoyl-ACP + H+ + NADPH <=> 7-methyl-3-hydroxy-octanoyl-ACP + NADP+  (cytosol)
   Genes: BC49_RS10720

9. 7-methyl-3-hydroxy-octanoyl-ACP hydro-lyase (3HAD7M8), EC 4.2.1.59
   7-methyl-3-hydroxy-octanoyl-ACP => 7-methyl-trans-oct-2-enoyl-ACP + H2O  (cytosol)

10. 7-methyl-trans-oct-2-enoyl-ACPNAD+ oxidoreductase (A-specific) (EAR7M8x), EC 1.3.1.9
   7-methyl-trans-oct-2-enoyl-ACP + H+ + NADH => 7-methyl-octanoyl-ACP + NAD+  (cytosol)
   Genes: BC49_RS21720

11. 7-methyl-octanoyl-ACPmalonyl-[acyl-carrier-protein] C-acyltransferase (decarboxylating) (3OAS7M8), EC 2.3.1.41
   7-methyl-octanoyl-ACP + H+ + Malonyl-[acyl-carrier protein] => 9-methyl-3-oxo-decanoyl-ACP + acyl carrier protein + CO2  (cytosol)
   Genes: BC49_RS10730 and BC49_RS10710

12. 9-methyl-3-oxo-decanoyl-ACPNADP+ oxidoreductase (3OAR9M10), EC 1.1.1.100
   9-methyl-3-oxo-decanoyl-ACP + H+ + NADPH <=> 9-methyl-3-hydroxy-decanoyl-ACP + NADP+  (cytosol)
   Genes: BC49_RS10720

13. 9-methyl-3-hydroxy-decanoyl-ACP hydro-lyase (3HAD9M10), EC 4.2.1.59
   9-methyl-3-hydroxy-decanoyl-ACP => 9-methyl-trans-dec-2-enoyl-ACP + H2O  (cytosol)

14. 9-methyl-trans-dec-2-enoyl-ACPNAD+ oxidoreductase (A-specific) (EAR9M10x), EC 1.3.1.9
   9-methyl-trans-dec-2-enoyl-ACP + H+ + NADH => 9-methyl-decanoyl-ACP + NAD+  (cytosol)
   Genes: BC49_RS21720

15. 9-methyl-decanoyl-ACPmalonyl-[acyl-carrier-protein] C-acyltransferase (decarboxylating) (3OAS9M10), EC 2.3.1.41
   9-methyl-decanoyl-ACP + H+ + Malonyl-[acyl-carrier protein] => 11-methyl-3-oxo-dodecanoyl-ACP + acyl carrier protein + CO2  (cytosol)
   Genes: BC49_RS10710 and BC49_RS10730

16. 11-methyl-3-oxo-dodecanoyl-ACPNADP+ oxidoreductase (3OAR11M12), EC 1.1.1.100
   11-methyl-3-oxo-dodecanoyl-ACP + H+ + NADPH <=> 11-methyl-3-hydroxy-dodecanoyl-ACP + NADP+  (cytosol)
   Genes: BC49_RS10720

17. 11-methyl-3-hydroxy-dodecanoyl-ACP hydro-lyase (3HAD11M12), EC 4.2.1.59
   11-methyl-3-hydroxy-dodecanoyl-ACP => 11-methyl-trans-dodec-2-enoyl-ACP + H2O  (cytosol)

18. 11-methyl-trans-dodec-2-enoyl-ACPNAD+ oxidoreductase (A-specific) (EAR11M12x), EC 1.3.1.9
   11-methyl-trans-dodec-2-enoyl-ACP + H+ + NADH => 11-methyl-dodecanoyl-ACP + NAD+  (cytosol)
   Genes: BC49_RS21720

19. 11-methyl-dodecanoyl-ACPmalonyl-[acyl-carrier-protein] C-acyltransferase (decarboxylating) (3OAS11M12), EC 2.3.1.41
   11-methyl-dodecanoyl-ACP + H+ + Malonyl-[acyl-carrier protein] => 13-methyl-3-oxo-tetra-decanoyl-ACP + acyl carrier protein + CO2  (cytosol)
   Genes: BC49_RS10710 and BC49_RS10730

20. 13-methyl-3-oxo-tetra-decanoyl-ACPNADP+ oxidoreductase (3OAR13M14), EC 1.1.1.100
   13-methyl-3-oxo-tetra-decanoyl-ACP + H+ + NADPH <=> 13-methyl-3-hydroxy-tetra-decanoyl-ACP + NADP+  (cytosol)
   Genes: BC49_RS10720

21. 13-methyl-3-hydroxy-tetra-decanoyl-ACP hydro-lyase (3HAD13M14), EC 4.2.1.59
   13-methyl-3-hydroxy-tetra-decanoyl-ACP => 13-methyl-trans-tetra-dec-2-enoyl-ACP + H2O  (cytosol)

22. 13-methyl-trans-tetra-dec-2-enoyl-ACPNAD+ oxidoreductase (A-specific) (EAR13M14x), EC 1.3.1.9
   13-methyl-trans-tetra-dec-2-enoyl-ACP + H+ + NADH => 13-methyl-tetra-decanoyl-ACP + NAD+  (cytosol)
   Genes: BC49_RS21720

23. 13-methyl-tetra-decanoyl-ACPmalonyl-[acyl-carrier-protein] C-acyltransferase (decarboxylating) (3OAS13M14), EC 2.3.1.41
   13-methyl-tetra-decanoyl-ACP + H+ + Malonyl-[acyl-carrier protein] => 15-methyl-3-oxo-hexa-decanoyl-ACP + acyl carrier protein + CO2  (cytosol)
   Genes: BC49_RS10730 and BC49_RS10710

24. 15-methyl-3-oxo-hexa-decanoyl-ACPNADP+ oxidoreductase (3OAR15M16), EC 1.1.1.100
   15-methyl-3-oxo-hexa-decanoyl-ACP + H+ + NADPH <=> 15-methyl-3-hydroxy-hexa-decanoyl-ACP + NADP+  (cytosol)
   Genes: BC49_RS10720

25. 15-methyl-3-hydroxy-hexa-decanoyl-ACP hydro-lyase (3HAD15M16), EC 4.2.1.59
   15-methyl-3-hydroxy-hexa-decanoyl-ACP => 15-methyl-trans-hexa-dec-2-enoyl-ACP + H2O  (cytosol)

26. 15-methyl-trans-hexa-dec-2-enoyl-ACPNAD+ oxidoreductase (A-specific) (EAR15M16x), EC 1.3.1.9
   15-methyl-trans-hexa-dec-2-enoyl-ACP + H+ + NADH => 15-methyl-hexa-decanoyl-ACP + NAD+  (cytosol)
   Genes: BC49_RS21720

27. 4-methyl-3-oxo-hexanoyl-ACPmalonyl-[acyl-carrier-protein] C-acyltransferase (decarboxylating) (3OAS4M3O6), EC 2.3.1.41
   2-methylbutanoyl-ACP,2-methylbutyryl-ACP + H+ + Malonyl-[acyl-carrier protein] => 4-methyl-3-oxo-hexanoyl-ACP + acyl carrier protein + CO2  (cytosol)
   Genes: BC49_RS10710 and BC49_RS10730

28. 4-methyl-3-oxo-hexanoyl-ACPNADP+ oxidoreductase (3OAR4M6), EC 1.1.1.100
   4-methyl-3-oxo-hexanoyl-ACP + H+ + NADPH <=> 4-methyl-3-hydroxy-hexanoyl-ACP + NADP+  (cytosol)
   Genes: BC49_RS10720

29. 4-methyl-3-hydroxy-hexanoyl-ACP hydro-lyase (3HAD4M6), EC 4.2.1.59
   4-methyl-3-hydroxy-hexanoyl-ACP => 4-methyl-trans-hex-2-enoyl-ACP + H2O  (cytosol)

30. 4-methyl-trans-hex-2-enoyl-ACPNAD+ oxidoreductase (A-specific) (EAR4M6x), EC 1.3.1.9
   4-methyl-trans-hex-2-enoyl-ACP + H+ + NADH => 4-methyl-hexanoyl-ACP + NAD+  (cytosol)
   Genes: BC49_RS21720

31. 4-methyl-hexanoyl-ACPmalonyl-[acyl-carrier-protein] C-acyltransferase (decarboxylating) (3OAS4M6), EC 2.3.1.41
   4-methyl-hexanoyl-ACP + H+ + Malonyl-[acyl-carrier protein] => 6-methyl-3-oxo-octanoyl-ACP + acyl carrier protein + CO2  (cytosol)
   Genes: BC49_RS10710 and BC49_RS10730

32. 6-methyl-3-oxo-octanoyl-ACPNADP+ oxidoreductase (3OAR6M8), EC 1.1.1.100
   6-methyl-3-oxo-octanoyl-ACP + H+ + NADPH <=> 6-methyl-3-hydroxy-octanoyl-ACP + NADP+  (cytosol)
   Genes: BC49_RS10720

33. 6-methyl-3-hydroxy-octanoyl-ACP hydro-lyase (3HAD6M8), EC 4.2.1.59
   6-methyl-3-hydroxy-octanoyl-ACP => 6-methyl-trans-oct-2-enoyl-ACP + H2O  (cytosol)

34. 6-methyl-trans-oct-2-enoyl-ACPNAD+ oxidoreductase (A-specific) (EAR6M8x), EC 1.3.1.9
   6-methyl-trans-oct-2-enoyl-ACP + H+ + NADH => 6-methyl-octanoyl-ACP + NAD+  (cytosol)
   Genes: BC49_RS21720

35. 6-methyl-octanoyl-ACPmalonyl-[acyl-carrier-protein] C-acyltransferase (decarboxylating) (3OAS6M8), EC 2.3.1.41
   6-methyl-octanoyl-ACP + H+ + Malonyl-[acyl-carrier protein] => 8-methyl-3-oxo-decanoyl-ACP + acyl carrier protein + CO2  (cytosol)
   Genes: BC49_RS10730 and BC49_RS10710

36. 8-methyl-3-oxo-decanoyl-ACPNADP+ oxidoreductase (3OAR8M10), EC 1.1.1.100
   8-methyl-3-oxo-decanoyl-ACP + H+ + NADPH <=> 8-methyl-3-hydroxy-decanoyl-ACP + NADP+  (cytosol)
   Genes: BC49_RS10720

37. 8-methyl-3-hydroxy-decanoyl-ACP hydro-lyase (3HAD8M10), EC 4.2.1.59
   8-methyl-3-hydroxy-decanoyl-ACP => 8-methyl-trans-dec-2-enoyl-ACP + H2O  (cytosol)

38. 8-methyl-trans-dec-2-enoyl-ACPNAD+ oxidoreductase (A-specific) (EAR8M10x), EC 1.3.1.9
   8-methyl-trans-dec-2-enoyl-ACP + H+ + NADH => 8-methyl-decanoyl-ACP + NAD+  (cytosol)
   Genes: BC49_RS21720

39. 8-methyl-decanoyl-ACPmalonyl-[acyl-carrier-protein] C-acyltransferase (decarboxylating) (3OAS8M10), EC 2.3.1.41
   8-methyl-decanoyl-ACP + H+ + Malonyl-[acyl-carrier protein] => 10-methyl-3-oxo-dodecanoyl-ACP + acyl carrier protein + CO2  (cytosol)
   Genes: BC49_RS10730 and BC49_RS10710

40. 10-methyl-3-oxo-dodecanoyl-ACPNADP+ oxidoreductase (3OAR10M12), EC 1.1.1.100
   10-methyl-3-oxo-dodecanoyl-ACP + H+ + NADPH <=> 10-methyl-3-hydroxy-dodecanoyl-ACP + NADP+  (cytosol)
   Genes: BC49_RS10720

41. 10-methyl-3-hydroxy-dodecanoyl-ACP hydro-lyase (3HAD10M12), EC 4.2.1.59
   10-methyl-3-hydroxy-dodecanoyl-ACP => 10-methyl-trans-dodec-2-enoyl-ACP + H2O  (cytosol)

42. 10-methyl-trans-dodec-2-enoyl-ACPNAD+ oxidoreductase (A-specific) (EAR10M12x), EC 1.3.1.9
   10-methyl-trans-dodec-2-enoyl-ACP + H+ + NADH => 10-methyl-dodecanoyl-ACP + NAD+  (cytosol)
   Genes: BC49_RS21720

43. 10-methyl-dodecanoyl-ACPmalonyl-[acyl-carrier-protein] C-acyltransferase (decarboxylating) (3OAS10M12), EC 2.3.1.41
   10-methyl-dodecanoyl-ACP + H+ + Malonyl-[acyl-carrier protein] => 12-methyl-3-oxo-tetra-decanoyl-ACP + acyl carrier protein + CO2  (cytosol)
   Genes: BC49_RS10710 and BC49_RS10730

44. 12-methyl-3-oxo-tetra-decanoyl-ACPNADP+ oxidoreductase (3OAR12M14), EC 1.1.1.100
   12-methyl-3-oxo-tetra-decanoyl-ACP + H+ + NADPH <=> 12-methyl-3-hydroxy-tetra-decanoyl-ACP + NADP+  (cytosol)
   Genes: BC49_RS10720

45. 12-methyl-3-hydroxy-tetra-decanoyl-ACP hydro-lyase (3HAD12M14), EC 4.2.1.59
   12-methyl-3-hydroxy-tetra-decanoyl-ACP => 12-methyl-trans-tetra-dec-2-enoyl-ACP + H2O  (cytosol)

46. 12-methyl-trans-tetra-dec-2-enoyl-ACPNAD+ oxidoreductase (A-specific) (EAR12M14x), EC 1.3.1.9
   12-methyl-trans-tetra-dec-2-enoyl-ACP + H+ + NADH => 12-methyl-tetra-decanoyl-ACP + NAD+  (cytosol)
   Genes: BC49_RS21720

47. 12-methyl-tetra-decanoyl-ACPmalonyl-[acyl-carrier-protein] C-acyltransferase (decarboxylating) (3OAS12M14), EC 2.3.1.41
   12-methyl-tetra-decanoyl-ACP + H+ + Malonyl-[acyl-carrier protein] => 14-methyl-3-oxo-hexa-decanoyl-ACP + acyl carrier protein + CO2  (cytosol)
   Genes: BC49_RS10730 and BC49_RS10710

48. 14-methyl-3-oxo-hexa-decanoyl-ACPNADP+ oxidoreductase (3OAR14M16), EC 1.1.1.100
   14-methyl-3-oxo-hexa-decanoyl-ACP + H+ + NADPH <=> 14-methyl-3-hydroxy-hexa-decanoyl-ACP + NADP+  (cytosol)
   Genes: BC49_RS10720

49. 14-methyl-3-hydroxy-hexa-decanoyl-ACP hydro-lyase (3HAD14M16), EC 4.2.1.59
   14-methyl-3-hydroxy-hexa-decanoyl-ACP => 14-methyl-trans-hexa-dec-2-enoyl-ACP + H2O  (cytosol)

50. 14-methyl-trans-hexa-dec-2-enoyl-ACPNAD+ oxidoreductase (A-specific) (EAR14M16x), EC 1.3.1.9
   14-methyl-trans-hexa-dec-2-enoyl-ACP + H+ + NADH => 14-methyl-hexa-decanoyl-ACP + NAD+  (cytosol)
   Genes: BC49_RS21720

51. 10-methyl-trans-undec-2-enoyl-ACPNAD+ oxidoreductase (A-specific) (EAR10M11x), EC 1.3.1.9
   10-methyl-trans-undec-2-enoyl-ACP + H+ + NADH => 10-methyl-undecanoyl-ACP + NAD+  (cytosol)
   Genes: BC49_RS21720

52. 10-methyl-undecanoyl-ACPmalonyl-[acyl-carrier-protein] C-acyltransferase (decarboxylating) (3OAS10M11), EC 2.3.1.41
   10-methyl-undecanoyl-ACP + H+ + Malonyl-[acyl-carrier protein] => 12-methyl-3-oxo-tridecanoyl-ACP + acyl carrier protein + CO2  (cytosol)
   Genes: BC49_RS10710 and BC49_RS10730

53. 12-methyl-3-oxo-tridecanoyl-ACPNADP+ oxidoreductase (3OAR12M13), EC 1.1.1.100
   12-methyl-3-oxo-tridecanoyl-ACP + H+ + NADPH <=> 12-methyl-3-hydroxy-tridecanoyl-ACP + NADP+  (cytosol)
   Genes: BC49_RS10720

54. 12-methyl-trans-tridec-2-enoyl-ACPNAD+ oxidoreductase (A-specific) (EAR12M13x), EC 1.3.1.9
   12-methyl-trans-tridec-2-enoyl-ACP + H+ + NADH => 12-methyl-tridecanoyl-ACP + NAD+  (cytosol)
   Genes: BC49_RS21720

55. 12-methyl-tridecanoyl-ACPmalonyl-[acyl-carrier-protein] C-acyltransferase (decarboxylating) (3OAS12M13), EC 2.3.1.41
   12-methyl-tridecanoyl-ACP + H+ + Malonyl-[acyl-carrier protein] => 14-methyl-3-oxo-pentadecanoyl-ACP + acyl carrier protein + CO2  (cytosol)
   Genes: BC49_RS10730 and BC49_RS10710

56. 14-methyl-3-oxo-pentadecanoyl-ACPNADP+ oxidoreductase (3OAR14M15), EC 1.1.1.100
   14-methyl-3-oxo-pentadecanoyl-ACP + H+ + NADPH <=> 14-methyl-3-hydroxy-pentadecanoyl-ACP + NADP+  (cytosol)
   Genes: BC49_RS10720

57. 14-methyl-trans-pentadec-2-enoyl-ACPNAD+ oxidoreductase (A-specific) (EAR14M15x), EC 1.3.1.9
   14-methyl-trans-pentadec-2-enoyl-ACP + H+ + NADH => 14-methyl-pentadecanoyl-ACP + NAD+  (cytosol)
   Genes: BC49_RS21720

58. 4-methyl-trans-pent-2-enoyl-ACPNAD+ oxidoreductase (A-specific) (EAR4M5x), EC 1.3.1.9
   4-methyl-trans-pent-2-enoyl-ACP + H+ + NADH => 4-methyl-pentanoyl-ACP + NAD+  (cytosol)
   Genes: BC49_RS21720

59. 4-methyl-pentanoyl-ACPmalonyl-[acyl-carrier-protein] C-acyltransferase (decarboxylating) (3OAS4M5), EC 2.3.1.41
   4-methyl-pentanoyl-ACP + H+ + Malonyl-[acyl-carrier protein] => 6-methyl-3-oxo-heptanoyl-ACP + acyl carrier protein + CO2  (cytosol)
   Genes: BC49_RS10710 and BC49_RS10730

60. 6-methyl-3-oxo-heptanoyl-ACPNADP+ oxidoreductase (3OAR6M7), EC 1.1.1.100
   6-methyl-3-oxo-heptanoyl-ACP + H+ + NADPH <=> 6-methyl-3-hydroxy-heptanoyl-ACP + NADP+  (cytosol)
   Genes: BC49_RS10720

61. 6-methyl-trans-hept-2-enoyl-ACPNAD+ oxidoreductase (A-specific) (EAR6M7x), EC 1.3.1.9
   6-methyl-trans-hept-2-enoyl-ACP + H+ + NADH => 6-methyl-heptanoyl-ACP + NAD+  (cytosol)
   Genes: BC49_RS21720

62. 6-methyl-heptanoyl-ACPmalonyl-[acyl-carrier-protein] C-acyltransferase (decarboxylating) (3OAS6M7), EC 2.3.1.41
   6-methyl-heptanoyl-ACP + H+ + Malonyl-[acyl-carrier protein] => 8-methyl-3-oxo-nonanoyl-ACP + acyl carrier protein + CO2  (cytosol)
   Genes: BC49_RS10730 and BC49_RS10710

63. 8-methyl-3-oxo-nonanoyl-ACPNADP+ oxidoreductase (3OAR8M9), EC 1.1.1.100
   8-methyl-3-oxo-nonanoyl-ACP + H+ + NADPH <=> 8-methyl-3-hydroxy-nonanoyl-ACP + NADP+  (cytosol)
   Genes: BC49_RS10720

64. 8-methyl-trans-non-2-enoyl-ACPNAD+ oxidoreductase (A-specific) (EAR8M9x), EC 1.3.1.9
   8-methyl-trans-non-2-enoyl-ACP + H+ + NADH => 8-methyl-nonanoyl-ACP + NAD+  (cytosol)
   Genes: BC49_RS21720

65. 8-methyl-nonanoyl-ACPmalonyl-[acyl-carrier-protein] C-acyltransferase (decarboxylating) (3OAS8M9), EC 2.3.1.41
   8-methyl-nonanoyl-ACP + H+ + Malonyl-[acyl-carrier protein] => 10-methyl-3-oxo-undecanoyl-ACP + acyl carrier protein + CO2  (cytosol)
   Genes: BC49_RS10730 and BC49_RS10710

66. 10-methyl-3-oxo-undecanoyl-ACPNADP+ oxidoreductase (3OAR10M11), EC 1.1.1.100
   10-methyl-3-oxo-undecanoyl-ACP + H+ + NADPH <=> 10-methyl-3-hydroxy-undecanoyl-ACP + NADP+  (cytosol)
   Genes: BC49_RS10720

67. 3-hydroxyacyl-CoA dehydratase (3-hydroxyisobutyryl-CoA) (ECOAH12), EC 4.2.1.17
   2-Methylprop-2-enoyl-CoA + H2O => (S)-3-Hydroxyisobutyryl-CoA  (cytosol)
   Genes: BC49_RS06220 or BC49_RS18145

68. 2-Methylprop-2-enoyl-CoA (2-Methylbut-2-enoyl-CoA) (ECOAH9), EC 4.2.1.17
   2-methylcrotonoyl-CoA(4-) + H2O <=> (2S,3S)-3-hydroxy-2-methylbutanoyl-CoA(4-)  (cytosol)
   Genes: BC49_RS06220 or BC49_RS18145

69. 3-hydroxyacyl-CoA dehydrogenase (2-Methylacetoacetyl-CoA) (HACD9), EC 1.1.1.35
   (2S,3S)-3-hydroxy-2-methylbutanoyl-CoA(4-) + NAD+ <=> 2-methylacetoacetyl-CoA(4-) + H+ + NADH  (cytosol)
   Genes: unknown gene and (BC49_RS06220 or BC49_RS18145)

70. Fatty-Acid- Coenzyme A Ligase (Tetradecanoate) (FACOAL140i), EC 6.2.1.3
   ATP + CoA + tetradecanoate (n-C14:0) => AMP + Diphosphate + Tetradecanoyl-CoA (n-C14:0CoA)  (cytosol)
   Genes: BC49_RS04715

71. C160 Fatty Acid Activation (FACOAL160i), EC 6.2.1.3
   ATP + CoA + Hexadecanoate (n-C16:0) => AMP + Palmitoyl-CoA (n-C16:0CoA) + Diphosphate  (cytosol)
   Genes: BC49_RS04715

72. Fatty-Acid- Coenzyme A Ligase (Hexadecenoate) (FACOAL161)
   ATP + CoA + Hexadecenoate (n-C16:1) <=> AMP + Hexadecenoyl-CoA (n-C16:1CoA) + Diphosphate  (cytosol)
   Genes: BC49_RS04715

73. C180 Fatty Acid Activation (FACOAL180i), EC 6.2.1.3
   ATP + CoA + octadecanoate (n-C18:0) => AMP + Diphosphate + Stearoyl-CoA (n-C18:0CoA)  (cytosol)
   Genes: BC49_RS04715

74. C181 Fatty Acid Activation (FACOAL181i), EC 6.2.1.3
   ATP + CoA + octadecenoate (n-C18:1) => AMP + Octadecenoyl-CoA (n-C18:1CoA) + Diphosphate  (cytosol)
   Genes: BC49_RS04715

75. fatty-acid--CoA ligase (ANTEISO15) (FACOALAI15), EC 6.2.1.3
   ATP + CoA + Fatty acid (Anteiso-C15:0) <=> fa4coa,Anteiso-C15:0 CoA Anteisopentadecanoyl-CoA + AMP + Diphosphate  (cytosol)
   Genes: BC49_RS04715

76. fatty-acid--CoA ligase (ANTEISO17) (FACOALAI17), EC 6.2.1.3
   ATP + CoA + Fatty acid (Anteiso-C17:0) <=> fa12coa,Anteiso-C17:0 CoA Anteisoheptadecanoyl-CoA + AMP + Diphosphate  (cytosol)
   Genes: BC49_RS04715

77. fatty-acid--CoA ligase (ISO14) (FACOALI14), EC 6.2.1.3
   ATP + CoA + Fatty acid (Iso-C14:0) <=> AMP + fa1coa,Iso-C14:0 CoA Isotetradecanoyl-CoA + Diphosphate  (cytosol)
   Genes: BC49_RS04715

78. fatty-acid--CoA ligase (ISO15) (FACOALI15), EC 6.2.1.3
   ATP + CoA + Fatty acid (Iso-C15:0) <=> AMP + fa3coa,Iso-C15:0 CoA Isopentadecanoyl-CoA + Diphosphate  (cytosol)
   Genes: BC49_RS04715

79. fatty-acid--CoA ligase (ISO16) (FACOALI16), EC 6.2.1.3
   ATP + CoA + Fatty acid (iso-C16:0) <=> AMP + fa6coa,Iso-C16:0 CoA Isohexadecanoyl-CoA + Diphosphate  (cytosol)
   Genes: BC49_RS04715

80. fatty-acid--CoA ligase (ISO17) (FACOALI17), EC 6.2.1.3
   ATP + CoA + Fatty acid (Iso-C17:0) <=> AMP + fa11coa, Iso-C17:0 CoA Isoheptadecanoyl-CoA + Diphosphate  (cytosol)
   Genes: BC49_RS04715

81. 3-hydroxyacyl-CoA dehydrogenase (acetoacetyl-CoA) (HACD1), EC 1.1.1.35
   Acetoacetyl-CoA + H+ + NADH <=> (S)-3-hydroxybutanoyl-CoA(4-) + NAD+  (cytosol)
   Genes: (BC49_RS18145 or BC49_RS06220) and unknown gene

82. 3-hydroxyacyl-CoA dehydratase (3-hydroxybutanoyl-CoA) (ECOAH1), EC 4.2.1.17
   (S)-3-hydroxybutanoyl-CoA(4-) <=> crotonoyl-CoA(4-) + H2O  (cytosol)
   Genes: BC49_RS06220 or BC49_RS18145

83. 3-hydroxyacyl-CoA dehydrogenase (3-oxohexanoyl-CoA) (HACD2), EC 1.1.1.35
   3-Oxohexanoyl-CoA + H+ + NADH <=> (S)-3-Hydroxyhexanoyl-CoA + NAD+  (cytosol)
   Genes: (BC49_RS06220 or BC49_RS18145) and unknown gene

84. 3-hydroxyacyl-CoA dehydrogenase (3-oxooctanoyl-CoA) (HACD3), EC 1.1.1.35
   3-Oxooctanoyl-CoA + H+ + NADH <=> (S)-3-Hydroxyoctanoyl-CoA + NAD+  (cytosol)
   Genes: unknown gene and (BC49_RS18145 or BC49_RS06220)

85. 3-hydroxyacyl-CoA dehydratase (3-hydroxyoctanoyl-CoA) (ECOAH3), EC 4.2.1.17
   (S)-3-Hydroxyoctanoyl-CoA <=> H2O + trans-Oct-2-enoyl-CoA  (cytosol)
   Genes: BC49_RS06220 or BC49_RS18145

86. 3-hydroxyacyl-CoA dehydrogenase (3-oxodecanoyl-CoA) (HACD4), EC 1.1.1.35
   3-Oxodecanoyl-CoA + H+ + NADH <=> (S)-3-Hydroxydecanoyl-CoA + NAD+  (cytosol)
   Genes: (BC49_RS06220 or BC49_RS18145) and unknown gene

87. 3-hydroxyacyl-CoA dehydratase (3-hydroxydecanoyl-CoA) (ECOAH4), EC 4.2.1.17
   (S)-3-Hydroxydecanoyl-CoA <=> trans-Dec-2-enoyl-CoA + H2O  (cytosol)
   Genes: BC49_RS18145 or BC49_RS06220

88. 3-hydroxyacyl-CoA dehydrogenase (3-oxododecanoyl-CoA) (HACD5), EC 1.1.1.35
   3-Oxododecanoyl-CoA + H+ + NADH <=> (S)-3-Hydroxydodecanoyl-CoA + NAD+  (cytosol)
   Genes: (BC49_RS18145 or BC49_RS06220) and unknown gene

89. 3-hydroxyacyl-CoA dehydratase (3-hydroxydodecanoyl-CoA) (ECOAH5), EC 4.2.1.17
   (S)-3-Hydroxydodecanoyl-CoA <=> trans-Dodec-2-enoyl-CoA + H2O  (cytosol)
   Genes: BC49_RS18145 or BC49_RS06220

90. 3-hydroxyacyl-CoA dehydrogenase (3-oxotetradecanoyl-CoA) (HACD6), EC 1.1.1.35
   3-Oxotetradecanoyl-CoA + H+ + NADH <=> (S)-3-Hydroxytetradecanoyl-CoA + NAD+  (cytosol)
   Genes: (BC49_RS18145 or BC49_RS06220) and unknown gene

91. 3-hydroxyacyl-CoA dehydratase (3-hydroxytetradecanoyl-CoA) (ECOAH6), EC 4.2.1.17
   (S)-3-Hydroxytetradecanoyl-CoA <=> H2O + trans-Tetradec-2-enoyl-CoA  (cytosol)
   Genes: BC49_RS06220 or BC49_RS18145

92. 3-hydroxyacyl-CoA dehydrogenase (3-oxohexadecanoyl-CoA) (HACD7), EC 1.1.1.35
   3-oxopalmitoyl-CoA(4-) + H+ + NADH <=> (S)-3-Hydroxyhexadecanoyl-CoA + NAD+  (cytosol)
   Genes: (BC49_RS06220 or BC49_RS18145) and unknown gene

93. 3-hydroxyacyl-CoA dehydratase (3-hydroxyhexadecanoyl-CoA) (ECOAH7), EC 4.2.1.17
   (S)-3-Hydroxyhexadecanoyl-CoA <=> H2O + trans-Hexadec-2-enoyl-CoA  (cytosol)
   Genes: BC49_RS18145 or BC49_RS06220

94. 3-hydroxyadipyl-CoA dehydrogenase (NADH) (HADPCOADH3), EC 1.1.1.35
   (3S)-3-Hydroxyadipyl-CoA + NAD+ => H+ + NADH + 3-Oxoadipyl-CoA  (cytosol)
   Genes: unknown gene and (BC49_RS06220 or BC49_RS18145)

95. beta-ketoacyl-ACP synthase (KAS14), EC 2.3.1.41
   Acetyl-ACP + H+ + Malonyl-[acyl-carrier protein] => acyl carrier protein + Acetoacetyl-ACP + CO2  (cytosol)
   Genes: (BC49_RS10710 and BC49_RS10730) or BC49_RS06300

96. 3-oxoacyl-[acyl-carrier-protein] reductase (n-C4:0) (3OAR40), EC 1.1.1.100
   Acetoacetyl-ACP + H+ + NADPH <=> (3R)-3-Hydroxyacyl-[acyl-carrier protein] + NADP+  (cytosol)
   Genes: BC49_RS10720

97. 3-hydroxyacyl-[acyl-carrier-protein] dehydratase (n-C4:0) (3HAD40), EC 4.2.1.59
   (3R)-3-Hydroxyacyl-[acyl-carrier protein] => But-2-enoyl-[acyl-carrier protein] + H2O  (cytosol)

98. enoyl-[acyl-carrier-protein] reductase (NADH) (n-C4:0) (EAR40x), EC 1.3.1.9
   But-2-enoyl-[acyl-carrier protein] + H+ + NADH => Butyryl-ACP (n-C4:0ACP) + NAD+  (cytosol)
   Genes: BC49_RS21720

99. 3-oxoacyl-[acyl-carrier-protein] synthase (n-C6:0) (3OAS60), EC 2.3.1.41
   Butyryl-ACP (n-C4:0ACP) + H+ + Malonyl-[acyl-carrier protein] => 3-Oxohexanoyl-[acyl-carrier protein] + acyl carrier protein + CO2  (cytosol)
   Genes: (BC49_RS10730 and BC49_RS10710) or BC49_RS06300

100. 3-oxoacyl-[acyl-carrier-protein] reductase (n-C6:0) (3OAR60), EC 1.1.1.100
   3-Oxohexanoyl-[acyl-carrier protein] + H+ + NADPH <=> (R)-3-Hydroxyhexanoyl-[acyl-carrier protein] + NADP+  (cytosol)
   Genes: BC49_RS10720

101. 3-hydroxyacyl-[acyl-carrier-protein] dehydratase (n-C6:0) (3HAD60), EC 4.2.1.59
   (R)-3-Hydroxyhexanoyl-[acyl-carrier protein] => H2O + trans-Hex-2-enoyl-[acyl-carrier protein]  (cytosol)

102. enoyl-[acyl-carrier-protein] reductase (NADH) (n-C6:0) (EAR60x), EC 1.3.1.9
   H+ + NADH + trans-Hex-2-enoyl-[acyl-carrier protein] => Hexanoyl-ACP (n-C6:0ACP) + NAD+  (cytosol)
   Genes: BC49_RS21720

103. 3-oxoacyl-[acyl-carrier-protein] synthase (n-C8:0) (3OAS80), EC 2.3.1.41
   H+ + Hexanoyl-ACP (n-C6:0ACP) + Malonyl-[acyl-carrier protein] => 3-Oxooctanoyl-[acyl-carrier protein] + acyl carrier protein + CO2  (cytosol)
   Genes: (BC49_RS10730 and BC49_RS10710) or BC49_RS06300

104. 3-oxoacyl-[acyl-carrier-protein] reductase (n-C8:0) (3OAR80), EC 1.1.1.100
   3-Oxooctanoyl-[acyl-carrier protein] + H+ + NADPH <=> (R)-3-Hydroxyoctanoyl-[acyl-carrier protein] + NADP+  (cytosol)
   Genes: BC49_RS10720

105. 3-hydroxyacyl-[acyl-carrier-protein] dehydratase (n-C8:0) (3HAD80), EC 4.2.1.59
   (R)-3-Hydroxyoctanoyl-[acyl-carrier protein] => H2O + trans-Oct-2-enoyl-[acyl-carrier protein]  (cytosol)

106. enoyl-[acyl-carrier-protein] reductase (NADH) (n-C8:0) (EAR80x), EC 1.3.1.9
   H+ + NADH + trans-Oct-2-enoyl-[acyl-carrier protein] => NAD+ + Octanoyl-ACP (n-C8:0ACP)  (cytosol)
   Genes: BC49_RS21720

107. 3-oxoacyl-[acyl-carrier-protein] synthase (n-C10:0) (3OAS100), EC 2.3.1.41
   H+ + Malonyl-[acyl-carrier protein] + Octanoyl-ACP (n-C8:0ACP) => 3-Oxodecanoyl-[acyl-carrier protein] + acyl carrier protein + CO2  (cytosol)
   Genes: (BC49_RS10710 and BC49_RS10730) or BC49_RS06300

108. 3-oxoacyl-[acyl-carrier-protein] reductase (n-C10:0) (3OAR100), EC 1.1.1.100
   3-Oxodecanoyl-[acyl-carrier protein] + H+ + NADPH <=> (R)-3-Hydroxydecanoyl-[acyl-carrier protein] + NADP+  (cytosol)
   Genes: BC49_RS10720

109. 3-hydroxyacyl-[acyl-carrier-protein] dehydratase (n-C10:0) (3HAD100), EC 4.2.1.59
   (R)-3-Hydroxydecanoyl-[acyl-carrier protein] => H2O + trans-Dec-2-enoyl-[acyl-carrier protein]  (cytosol)

110. enoyl-[acyl-carrier-protein] reductase (NADH) (n-C10:0) (EAR100x), EC 1.3.1.9
   H+ + NADH + trans-Dec-2-enoyl-[acyl-carrier protein] => Decanoyl-ACP (n-C10:0ACP) + NAD+  (cytosol)
   Genes: BC49_RS21720

111. 3-oxoacyl-[acyl-carrier-protein] synthase (n-C12:0) (3OAS120), EC 2.3.1.41
   Decanoyl-ACP (n-C10:0ACP) + H+ + Malonyl-[acyl-carrier protein] => 3-Oxododecanoyl-[acyl-carrier protein] + acyl carrier protein + CO2  (cytosol)
   Genes: (BC49_RS10730 and BC49_RS10710) or BC49_RS06300

112. 3-oxoacyl-[acyl-carrier-protein] reductase (n-C12:0) (3OAR120), EC 1.1.1.100
   3-Oxododecanoyl-[acyl-carrier protein] + H+ + NADPH <=> (R)-3-Hydroxydodecanoyl-[acyl-carrier protein] + NADP+  (cytosol)
   Genes: BC49_RS10720

113. 3-hydroxyacyl-[acyl-carrier-protein] dehydratase (n-C12:0) (3HAD120), EC 4.2.1.59
   (R)-3-Hydroxydodecanoyl-[acyl-carrier protein] => H2O + trans-Dodec-2-enoyl-[acyl-carrier protein]  (cytosol)

114. enoyl-[acyl-carrier-protein] reductase (NADH) (n-C12:0) (EAR120x), EC 1.3.1.9
   H+ + NADH + trans-Dodec-2-enoyl-[acyl-carrier protein] => Dodecanoyl-ACP (n-C12:0ACP) + NAD+  (cytosol)
   Genes: BC49_RS21720

115. 3-oxoacyl-[acyl-carrier-protein] synthase (n-C14:0) (3OAS140), EC 2.3.1.41
   Dodecanoyl-ACP (n-C12:0ACP) + H+ + Malonyl-[acyl-carrier protein] => 3-Oxotetradecanoyl-[acyl-carrier protein] + acyl carrier protein + CO2  (cytosol)
   Genes: (BC49_RS10730 and BC49_RS10710) or BC49_RS06300

116. 3-oxoacyl-[acyl-carrier-protein] reductase (n-C14:0) (3OAR140), EC 1.1.1.100
   3-Oxotetradecanoyl-[acyl-carrier protein] + H+ + NADPH <=> (R)-3-Hydroxytetradecanoyl-[acyl-carrier protein] + NADP+  (cytosol)
   Genes: BC49_RS10720

117. 3-hydroxyacyl-[acyl-carrier-protein] dehydratase (n-C14:0) (3HAD140), EC 4.2.1.59
   (R)-3-Hydroxytetradecanoyl-[acyl-carrier protein] => H2O + trans-Tetradec-2-enoyl-[acyl-carrier protein]  (cytosol)

118. enoyl-[acyl-carrier-protein] reductase (NADH) (n-C14:0) (EAR140x), EC 1.3.1.9
   H+ + NADH + trans-Tetradec-2-enoyl-[acyl-carrier protein] => Myristoyl-ACP (n-C14:0ACP) + NAD+  (cytosol)
   Genes: BC49_RS21720

119. 3-oxoacyl-[acyl-carrier-protein] synthase (n-C16:0) (3OAS160), EC 2.3.1.41
   H+ + Malonyl-[acyl-carrier protein] + Myristoyl-ACP (n-C14:0ACP) => 3-Oxohexadecanoyl-[acyl-carrier protein] + acyl carrier protein + CO2  (cytosol)
   Genes: (BC49_RS10730 and BC49_RS10710) or BC49_RS06300

120. 3-oxoacyl-[acyl-carrier-protein] reductase (n-C16:0) (3OAR160), EC 1.1.1.100
   3-Oxohexadecanoyl-[acyl-carrier protein] + H+ + NADPH <=> R-3-hydroxypalmitoyl-[acyl-carrier protein] + NADP+  (cytosol)
   Genes: BC49_RS10720

121. 3-hydroxyacyl-[acyl-carrier-protein] dehydratase (n-C16:0) (3HAD160), EC 4.2.1.59
   R-3-hydroxypalmitoyl-[acyl-carrier protein] => H2O + trans-Hexadec-2-enoyl-[acyl-carrier protein]  (cytosol)

122. enoyl-[acyl-carrier-protein] reductase (NADH) (n-C16:0) (EAR160x), EC 1.3.1.9
   H+ + NADH + trans-Hexadec-2-enoyl-[acyl-carrier protein] => NAD+ + Palmitoyl-ACP (n-C16:0ACP)  (cytosol)
   Genes: BC49_RS21720

123. 3-oxoacyl-[acyl-carrier-protein] synthase (n-C18:0) (3OAS180), EC 2.3.1.41
   H+ + Malonyl-[acyl-carrier protein] + Palmitoyl-ACP (n-C16:0ACP) => 3-Oxooctadecanoyl-[acyl-carrier protein] + acyl carrier protein + CO2  (cytosol)
   Genes: BC49_RS10730 and BC49_RS10710

124. 3-oxoacyl-[acyl-carrier-protein] reductase (n-C18:0) (3OAR180), EC 1.1.1.100
   3-Oxooctadecanoyl-[acyl-carrier protein] + H+ + NADPH <=> (R)-3-Hydroxyoctadecanoyl-[acyl-carrier protein] + NADP+  (cytosol)
   Genes: BC49_RS10720

125. 3-hydroxyacyl-[acyl-carrier-protein] dehydratase (n-C18:0) (3HAD180), EC 4.2.1.59
   (R)-3-Hydroxyoctadecanoyl-[acyl-carrier protein] => H2O + trans-octadec-2-enoyl-[acyl-carrier protein]  (cytosol)

126. enoyl-[acyl-carrier-protein] reductase (NADH) (n-C18:0) (EAR180x), EC 1.3.1.9
   H+ + NADH + trans-octadec-2-enoyl-[acyl-carrier protein] => NAD+ + Octadecanoyl-ACP (n-C18:0ACP)  (cytosol)
   Genes: BC49_RS21720

Genes: BC49_RS10720, BC49_RS10710, BC49_RS10730, BC49_RS06300, BC49_RS21720, BC49_RS06220, BC49_RS18145, BC49_RS04715